One subsystem of 765963.4 (emmamglass/PATHGENN), a genome-scale metabolic model of Helicobacter pylori PeCan4: 3 reactions and 1 gene.
The model file names no subsystems; reactions are grouped by the subsystem or pathway that their identifiers have in BiGG, VMH, KEGG or MetaCyc, so a group may be only a fragment of its pathway.
Identifiers like hya:HY04AAS1_1631 are KEGG genes, often of other species, which seem to stand in for this genome's matching genes.

1. 2-phenyl-1,3-propanediol monocarbamate:NAD+ oxidoreductase, EC 1.1.1.1
   2-Phenyl-1,3-propanediol monocarbamate + NAD ⇌ 3-Carbamoyl-2-phenylpropionaldehyde + NADH + H+  (cytosol)
   Genes: hya:HY04AAS1_1631

2. 4-hydroxy-5-phenyltetrahydro-1,3-oxazin-2-one:NAD+ oxidoreductase, EC 1.1.1.1
   4-Hydroxy-5-phenyltetrahydro-1,3-oxazin-2-one + NAD → 5-Phenyl-1,3-oxazinane-2,4-dione + NADH + H+  (cytosol)
   Genes: hya:HY04AAS1_1631

3. alcophosphamide:NAD+ oxidoreductase, EC 1.1.1.1
   Aldophosphamide + NADH + H+ ⇌ Alcophosphamide + NAD  (cytosol)
   Genes: hya:HY04AAS1_1631

Subsystem: Drug metabolism - cytochrome P450